One subsystem of Generated by homology with MetaCyc database (JunGeng/Microbiota-D3), a genome-scale metabolic model of an organism or community that the file does not name: 3 reactions and 5 genes.

- 5-phospho-beta-D-ribosylamine + ATP + glycine -> N1-(5-phospho-beta-D-ribosyl)glycinamide + ADP + H+ + phosphate in the system. phosphoribosylaminemdashglycine ligase;phosphoribosylglycinamidine synthetase;phosphoribosylglycinamide ligase (EC 6.3.4.13), encoded by WP_005357648.1 or WP_019662611.1.
- 2-(formamido)-N1-(5-phospho-beta-D-ribosyl)acetamidine + ATP -> 5-amino-1-(5-phospho-beta-D-ribosyl)imidazole + ADP + H+ + phosphate in the system. phosphoribosylformylglycinamidine cyclo-ligase;phosphoribosylformylglycinamide cyclo-ligase;phosphoribosylaminoimidazole synthetase (EC 6.3.3.1), encoded by WP_005357645.1 or WP_005357648.1.
- 5-phospho-beta-D-ribosylamine + L-glutamate + diphosphate <-> L-glutamine + 5-phospho-alpha-D-ribose 1-diphosphate + H2O in the system. amidophosphoribosyltransferase;phosphoribosylpyrophosphate amidotransferase (EC 2.4.2.14), encoded by WP_005357640.1 or WP_005357642.1.

Subsystem: 5-aminoimidazole ribonucleotide biosynthesis II